One subsystem of iHBEC (MSBIDynamics/HMPV-Host-VBOF), a genome-scale metabolic model of Homo sapiens: 3 reactions and 2 genes.
The model file names no subsystems; reactions are grouped by the subsystem or pathway that their identifiers have in BiGG, VMH, KEGG or MetaCyc, so a group may be only a fragment of its pathway.

reaction | equation | compartment | EC | gene rule | PMID
Thiamine diphosphokinase | ATP + Thiamin → AMP + H+ + Thiamine diphosphate | cytosol | 2.7.6.2 | TPK1 | -
Thiamine diphosphate kinase | ATP + Thiamine diphosphate → ADP + Thiamin triphosphate | cytosol | 2.7.6.2, 2.7.4.15 | - | -
Thiamine-triphosphatase | H2O + Thiamin triphosphate → H+ + Phosphate + Thiamine diphosphate | cytosol | 3.6.1.28 | THTPA | -

Genes: THTPA, TPK1

Subsystem: Thiamine metabolism